One subsystem of KBase model GCF_000225345.1, a genome-scale metabolic model of Roseburia hominis A2-183: 11 reactions and 14 genes.
The model file names no subsystems; reactions are grouped by the subsystem or pathway that their identifiers have in BiGG, VMH, KEGG or MetaCyc, so a group may be only a fragment of its pathway.

- ATP + 2-keto-3-deoxygluconate <=> ADP + H+ + 2-Keto-3-deoxy-6-phosphogluconate in the cytosol. ATP:2-dehydro-3-deoxy-D-gluconate 6-phosphotransferase (EC 2.7.1.178, 2.7.1.45), encoded by RHOM_RS04205 and RHOM_RS04200. KEGG R01541.
- 2-Keto-3-deoxy-6-phosphogluconate <=> Pyruvate + Glyceraldehyde3-phosphate in the cytosol. 2-dehydro-3-deoxy-D-gluconate-6-phosphate D-glyceraldehyde-3-phosphate-lyase (EC 4.1.2.-, 4.1.2.14), encoded by RHOM_RS03740. KEGG R05605.
- Glyceraldehyde3-phosphate + Sedoheptulose7-phosphate <=> D-fructose-6-phosphate + D-Erythrose4-phosphate in the cytosol. sedoheptulose-7-phosphate:D-glyceraldehyde-3-phosphate glyceronetransferase (EC 2.2.1.2), encoded by fsa [RHOM_RS05910]. KEGG R08575.
- deoxyribose-5-phosphate <=> Acetaldehyde + Glyceraldehyde3-phosphate in the cytosol. 2-deoxy-D-ribose-5-phosphate acetaldehyde-lyase (D-glyceraldehyde-3-phosphate-forming) (EC 4.1.2.4), encoded by deoC [RHOM_RS08430]. KEGG R01066.
- Glyceraldehyde3-phosphate + Sedoheptulose7-phosphate <=> ribose-5-phosphate + D-Xylulose5-phosphate in the cytosol. Sedoheptulose-7-phosphate:D-glyceraldehyde-3-phosphate glycolaldehyde transferase (EC 2.2.1.1), encoded by (RHOM_RS05920 and RHOM_RS13940) or (RHOM_RS13945 and RHOM_RS05915). KEGG R01641.
- ribose-5-phosphate <=> D-Ribulose5-phosphate in the cytosol. D-ribose-5-phosphate aldose-ketose-isomerase (EC 5.3.1.6), encoded by rpiB [RHOM_RS05035]. KEGG R01056.
- D-Ribulose5-phosphate <=> D-Xylulose5-phosphate in the cytosol. D-Ribulose-5-phosphate 3-epimerase (EC 5.1.3.1), encoded by rpe [RHOM_RS09750]. KEGG R01529.
- ATP + ribose-5-phosphate <=> AMP + H+ + PRPP in the cytosol. ATP:D-ribose-5-phosphate diphosphotransferase (EC 2.7.6.1), encoded by RHOM_RS12800. KEGG R01049.
- Ribose 1-phosphate <=> ribose-5-phosphate in the cytosol. D-Ribose 1,5-phosphomutase (EC 5.4.2.2, 5.4.2.7), encoded by RHOM_RS08770. KEGG R01057.
- H2O + 6-phospho-D-glucono-1-5-lactone => H+ + 6-Phospho-D-gluconate in the cytosol. 6-Phospho-D-glucono-1,5-lactone lactonohydrolase (EC 3.1.1.31), encoded by RHOM_RS05410. KEGG R02035.
- deoxyribose-1-phosphate <=> deoxyribose-5-phosphate in the cytosol. 2-Deoxy-D-ribose 1-phosphate 1,5-phosphomutase (EC 5.4.2.7), encoded by RHOM_RS08770. KEGG R02749.

Subsystem: Pentose phosphate pathway